Methane metabolism in an organism or community that the file does not name
Subsystem of 1313.39228 (emmamglass/Bacterial_Pathogens_GENRE_Database), a genome-scale metabolic model of an organism or community that the file does not name. It holds 5 reactions and 6 genes.
The model file names no subsystems; reactions are grouped by the subsystem or pathway that their identifiers have in BiGG, VMH, KEGG or MetaCyc, so a group may be only a fragment of its pathway.
Identifiers like gah:GAH_01892 are KEGG genes, often of other species, which seem to stand in for this genome's matching genes.

1. (2S)-Lactyl-2-Diphospho-5'-Guanosine:7,8-Didemethyl-8-Hydroxy-5-Deazariboflavin Lactylphosphotransferase (rxn16235_c), EC 2.7.8.28
   7,8-didemethyl-8-hydroxy-5-deazariboflavin + lactyl-(2)-diphospho-(5')-guanosine → 10-[(2S,3S,4R)-5-{[(1S)-1-carboxylatoethyl phosphonato]oxy}-2,3,4-trihydroxypentyl]-8-hydroxy- 2,4-dioxo-2H,3H,4H,10H-pyrimido[4,5-b]quinolin-3-ide + H+ + GMP  (cytosol)
   Genes: gah:GAH_01892

2. D-Arabino-Hex-3-Ulose-6-Phosphate Isomerase (rxn03644_c), EC 5.3.1.27
   D-arabino-6-Phospho-hex-3-ulose ⇌ D-fructose-6-phosphate  (cytosol)
   Genes: erb:A4V01_19470

3. Phosphofructokinase (rxn34257_c), EC 2.7.1.11
   ATP + D-fructose-6-phosphate ⇌ D-fructose-1,6-bisphosphate + ADP + H+  (cytosol)
   Genes: spx:SPG_0822

4. Fructose-Bisphosphate Aldolase, Putative (rxn31335_c), EC 4.1.2.13
   Glycerone-phosphate + Glyceraldehyde3-phosphate ⇌ D-fructose-1,6-bisphosphate  (cytosol)
   Genes: spn:SP_0605

5. 5,10-methylenetetrahydromethanopterin:glycine hydroxymethyltransferase (rxn15964_c), EC 2.1.2.-, 2.1.2.1
   H4MPT + L-Serine ⇌ 5,10-Methylenetetrahydromethanopterin + H2O + Glycine  (cytosol)
   Genes: snu:SPNA45_01319 or fnc:HMPREF0946_01282